Transport, periplasmatic in Escherichia coli O08 (part 6 of 6)
Subsystem of AGORA2 Escherichia coli O08, a genome-scale metabolic model of Escherichia coli O08, version 2.01. It holds 1159 reactions.

- SCH 488128 [extracellular space] <-> SCH 488128 [periplasm]. SCH 488128 diffusion extracellular to periplasm, no gene assigned.
- proton [periplasm] + SCH 488128 [periplasm] -> proton [cytosol] + SCH 488128 [cytosol]. Glucuronate transport in via proton symport SCH 488128, periplasmatic, no gene assigned.
- SCH 57871 Glucuronide [extracellular space] <-> SCH 57871 Glucuronide [periplasm]. SCH 57871 Glucuronide diffusion extracellular to periplasm, no gene assigned.
- proton [periplasm] + SCH 57871 Glucuronide [periplasm] -> proton [cytosol] + SCH 57871 Glucuronide [cytosol]. Glucuronate transport in via proton symport SCH 57871 Glucuronide, periplasmatic, no gene assigned.
- SCH 57871 [cytosol] -> SCH 57871 [periplasm]. beta-glucuronidase reaction product export SCH 57871, periplasmatic, no gene assigned.
- SCH 57871 [extracellular space] <-> SCH 57871 [periplasm]. SCH 57871 diffusion extracellular to periplasm, no gene assigned.
- selenite [extracellular space] <-> selenite [periplasm]. selenite diffusion extracellular to periplasm, no gene assigned.
- selenate [extracellular space] <-> selenate [periplasm]. selenate diffusion extracellular to periplasm, no gene assigned.
- D-serine [extracellular space] <-> D-serine [periplasm]. D-serine diffusion extracellular to periplasm, no gene assigned.
- proton [periplasm] + D-serine [periplasm] <-> proton [cytosol] + D-serine [cytosol]. d_Serine transport via proton symport, periplasmatic, no gene assigned.
- L-serine [extracellular space] <-> L-serine [periplasm]. L-serine diffusion extracellular to periplasm, no gene assigned.
- proton [periplasm] + L-serine [periplasm] -> proton [cytosol] + L-serine [cytosol]. Major Facilitator (Mfs) Tcdb:2.A.18.8.1, periplasmatic, no gene assigned.
- L-serine [periplasm] <-> L-serine [cytosol]. Major Facilitator (Mfs) Tcdb:2.A.1.44.1, periplasmatic, no gene assigned.
- Nw 1689 Acyl Glucuronide [extracellular space] <-> Nw 1689 Acyl Glucuronide [periplasm]. Nw 1689 Acyl Glucuronide diffusion extracellular to periplasm, no gene assigned.
- proton [periplasm] + Nw 1689 Acyl Glucuronide [periplasm] -> proton [cytosol] + Nw 1689 Acyl Glucuronide [cytosol]. Glucuronate transport in via proton symport Nw 1689 Acyl Glucuronide, periplasmatic, no gene assigned.
- Nw 1689 (N-Dealkylated Safinamide) [cytosol] -> Nw 1689 (N-Dealkylated Safinamide) [periplasm]. beta-glucuronidase reaction product export Nw 1689 (N-Dealkylated Safinamide), periplasmatic, no gene assigned.
- Nw 1689 (N-Dealkylated Safinamide) [extracellular space] <-> Nw 1689 (N-Dealkylated Safinamide) [periplasm]. Nw 1689 (N-Dealkylated Safinamide) diffusion extracellular to periplasm, no gene assigned.
- Sulfathiazole Glucuronide [extracellular space] <-> Sulfathiazole Glucuronide [periplasm]. Sulfathiazole Glucuronide diffusion extracellular to periplasm, no gene assigned.
- proton [periplasm] + Sulfathiazole Glucuronide [periplasm] -> proton [cytosol] + Sulfathiazole Glucuronide [cytosol]. Glucuronate transport in via proton symport Sulfathiazole Glucuronide, periplasmatic, no gene assigned.
- Sulfathiazole [cytosol] -> Sulfathiazole [periplasm]. beta-glucuronidase reaction product export Sulfathiazole, periplasmatic, no gene assigned.
- Sulfathiazole [extracellular space] <-> Sulfathiazole [periplasm]. Sulfathiazole diffusion extracellular to periplasm, no gene assigned.
- Siroheme [extracellular space] <-> Siroheme [periplasm]. Siroheme diffusion extracellular to periplasm, no gene assigned.
- ATP [cytosol] + Water [cytosol] + Siroheme [periplasm] -> ADP [cytosol] + proton [cytosol] + hydrogenphosphate [cytosol] + Siroheme [cytosol]. Siroheme transport via ABC system, periplasmatic, no gene assigned.
- simvastatin-acyl-glucuronide [extracellular space] <-> simvastatin-acyl-glucuronide [periplasm]. simvastatin-acyl-glucuronide diffusion extracellular to periplasm, no gene assigned.
- proton [periplasm] + simvastatin-acyl-glucuronide [periplasm] -> proton [cytosol] + simvastatin-acyl-glucuronide [cytosol]. Glucuronate transport in via proton symport simvastatin-acyl-glucuronide, periplasmatic, no gene assigned.
- 2-Sulfamoylacetylphenol Glucuronide [extracellular space] <-> 2-Sulfamoylacetylphenol Glucuronide [periplasm]. 2-Sulfamoylacetylphenol Glucuronide diffusion extracellular to periplasm, no gene assigned.
- proton [periplasm] + 2-Sulfamoylacetylphenol Glucuronide [periplasm] -> proton [cytosol] + 2-Sulfamoylacetylphenol Glucuronide [cytosol]. Glucuronate transport in via proton symport 2-Sulfamoylacetylphenol Glucuronide, periplasmatic, no gene assigned.
- 2-Sulfamoylacetylphenol [cytosol] -> 2-Sulfamoylacetylphenol [periplasm]. beta-glucuronidase reaction product export 2-Sulfamoylacetylphenol, periplasmatic, no gene assigned.
- 2-Sulfamoylacetylphenol [extracellular space] <-> 2-Sulfamoylacetylphenol [periplasm]. 2-Sulfamoylacetylphenol diffusion extracellular to periplasm, no gene assigned.
- simvastatin dihydroxy acid form [cytosol] -> simvastatin dihydroxy acid form [periplasm]. beta-glucuronidase reaction product export simvastatin dihydroxy acid form, periplasmatic, no gene assigned.
- simvastatin dihydroxy acid form [extracellular space] <-> simvastatin dihydroxy acid form [periplasm]. simvastatin dihydroxy acid form diffusion extracellular to periplasm, no gene assigned.
- SN38 glucuronide [extracellular space] <-> SN38 glucuronide [periplasm]. SN38 glucuronide diffusion extracellular to periplasm, no gene assigned.
- proton [periplasm] + SN38 glucuronide [periplasm] -> proton [cytosol] + SN38 glucuronide [cytosol]. Glucuronate transport in via proton symport SN38 glucuronide, periplasmatic, no gene assigned.
- SN-38 [cytosol] -> SN-38 [periplasm]. beta-glucuronidase reaction product export SN-38 (active metabolite of irinotecan), periplasmatic, no gene assigned.
- SN-38 [extracellular space] <-> SN-38 [periplasm]. SN-38 diffusion extracellular to periplasm, no gene assigned.
- sulfate [extracellular space] <-> sulfate [periplasm]. sulfate diffusion extracellular to periplasm, no gene assigned.
- proton [periplasm] + sulfate [periplasm] <-> proton [cytosol] + sulfate [cytosol]. sulfate transport in via proton symport, periplasmatic, no gene assigned.
- ATP [cytosol] + Water [cytosol] + sulfate [periplasm] -> ADP [cytosol] + proton [cytosol] + hydrogenphosphate [cytosol] + sulfate [cytosol]. sulfate transport via ABC system, periplasmatic (EC 3.6.3.25), no gene assigned.
- Spermidine [extracellular space] <-> Spermidine [periplasm]. Spermidine diffusion extracellular to periplasm, no gene assigned.
- ATP [cytosol] + Water [cytosol] + Spermidine [periplasm] -> ADP [cytosol] + proton [cytosol] + hydrogenphosphate [cytosol] + Spermidine [cytosol]. spermidine transport via ABC system, periplasmatic (EC 3.6.3.31), no gene assigned.
- Sulfinpyrazone Glucuronide [extracellular space] <-> Sulfinpyrazone Glucuronide [periplasm]. Sulfinpyrazone Glucuronide diffusion extracellular to periplasm, no gene assigned.
- proton [periplasm] + Sulfinpyrazone Glucuronide [periplasm] -> proton [cytosol] + Sulfinpyrazone Glucuronide [cytosol]. Glucuronate transport in via proton symport Sulfinpyrazone Glucuronide, periplasmatic, no gene assigned.
- Sulfinpyrazone Sulfone Glucuronide [extracellular space] <-> Sulfinpyrazone Sulfone Glucuronide [periplasm]. Sulfinpyrazone Sulfone Glucuronide diffusion extracellular to periplasm, no gene assigned.
- proton [periplasm] + Sulfinpyrazone Sulfone Glucuronide [periplasm] -> proton [cytosol] + Sulfinpyrazone Sulfone Glucuronide [cytosol]. Glucuronate transport in via proton symport Sulfinpyrazone Sulfone Glucuronide, periplasmatic, no gene assigned.
- Sulfinpyrazone Sulfone [cytosol] -> Sulfinpyrazone Sulfone [periplasm]. beta-glucuronidase reaction product export Sulfinpyrazone Sulfone, periplasmatic, no gene assigned.
- Sulfinpyrazone Sulfone [extracellular space] <-> Sulfinpyrazone Sulfone [periplasm]. Sulfinpyrazone Sulfone diffusion extracellular to periplasm, no gene assigned.
- Sulfinpyrazone [cytosol] -> Sulfinpyrazone [periplasm]. beta-glucuronidase reaction product export Sulfinpyrazone, periplasmatic, no gene assigned.
- Sulfinpyrazone [extracellular space] <-> Sulfinpyrazone [periplasm]. Sulfinpyrazone diffusion extracellular to periplasm, no gene assigned.
- Sitagliptin M3 (Ether Glucuronide Conjugate Of A Hydroxylated Derivative) [extracellular space] <-> Sitagliptin M3 (Ether Glucuronide Conjugate Of A Hydroxylated Derivative) [periplasm]. Sitagliptin M3 (Ether Glucuronide Conjugate Of A Hydroxylated Derivative) diffusion extracellular to periplasm, no gene assigned.
- proton [periplasm] + Sitagliptin M3 (Ether Glucuronide Conjugate Of A Hydroxylated Derivative) [periplasm] -> proton [cytosol] + Sitagliptin M3 (Ether Glucuronide Conjugate Of A Hydroxylated Derivative) [cytosol]. Glucuronate transport in via proton symport Sitagliptin M3 (Ether Glucuronide Conjugate Of A Hydroxylated Derivative), periplasm... <Preview truncated at 128 characters>, no gene assigned.
- Sitagliptin M4 (N-Carbomyl Glucuronide Conjugate) [extracellular space] <-> Sitagliptin M4 (N-Carbomyl Glucuronide Conjugate) [periplasm]. Sitagliptin M4 (N-Carbomyl Glucuronide Conjugate) diffusion extracellular to periplasm, no gene assigned.
- proton [periplasm] + Sitagliptin M4 (N-Carbomyl Glucuronide Conjugate) [periplasm] -> proton [cytosol] + Sitagliptin M4 (N-Carbomyl Glucuronide Conjugate) [cytosol]. Glucuronate transport in via proton symport Sitagliptin M4 (N-Carbomyl Glucuronide Conjugate), periplasmatic, no gene assigned.
- Sitagliptin [cytosol] -> Sitagliptin [periplasm]. beta-glucuronidase reaction product export Sitagliptin, periplasmatic, no gene assigned.
- Sitagliptin [extracellular space] <-> Sitagliptin [periplasm]. Sitagliptin diffusion extracellular to periplasm, no gene assigned.
- Stachyose [extracellular space] <-> Stachyose [periplasm]. Stachyose diffusion extracellular to periplasm, no gene assigned.
- ATP [cytosol] + Water [cytosol] + Stachyose [periplasm] -> ADP [cytosol] + proton [cytosol] + hydrogenphosphate [cytosol] + Stachyose [cytosol]. stachyose transport via ABC system (import), periplasmatic, no gene assigned.
- Sucrose [extracellular space] <-> Sucrose [periplasm]. Sucrose diffusion extracellular to periplasm, no gene assigned.
- Phosphoenolpyruvate [cytosol] + Sucrose [periplasm] -> Pyruvate [cytosol] + Sucrose 6-phosphate [cytosol]. sucrose transport via PEP:Pyr PTS, periplasmatic, no gene assigned.
- sulfoacetate [extracellular space] <-> sulfoacetate [periplasm]. sulfoacetate diffusion extracellular to periplasm, no gene assigned.
- ATP [cytosol] + Water [cytosol] + sulfoacetate [periplasm] -> ADP [cytosol] + proton [cytosol] + hydrogenphosphate [cytosol] + sulfoacetate [cytosol]. sulfoacetate transport via ABC system, periplasmatic, no gene assigned.
- S-4-Hydroxywarfarin Glucuronate [extracellular space] <-> S-4-Hydroxywarfarin Glucuronate [periplasm]. S-4-Hydroxywarfarin Glucuronate diffusion extracellular to periplasm, no gene assigned.
- S-4-Hydroxywarfarin Glucuronate [periplasm] + proton [periplasm] -> S-4-Hydroxywarfarin Glucuronate [cytosol] + proton [cytosol]. Glucuronate transport in via proton symport S-4-Hydroxywarfarin Glucuronate, periplasmatic, no gene assigned.
- S-4-Hydroxywarfarin [cytosol] -> S-4-Hydroxywarfarin [periplasm]. beta-glucuronidase reaction product export S-4-Hydroxywarfarin, periplasmatic, no gene assigned.
- S-4-Hydroxywarfarin [extracellular space] <-> S-4-Hydroxywarfarin [periplasm]. S-4-Hydroxywarfarin diffusion extracellular to periplasm, no gene assigned.
- S-6-Hydroxywarfarin Glucuronate [extracellular space] <-> S-6-Hydroxywarfarin Glucuronate [periplasm]. S-6-Hydroxywarfarin Glucuronate diffusion extracellular to periplasm, no gene assigned.
- S-6-Hydroxywarfarin Glucuronate [periplasm] + proton [periplasm] -> S-6-Hydroxywarfarin Glucuronate [cytosol] + proton [cytosol]. Glucuronate transport in via proton symport S-6-Hydroxywarfarin Glucuronate, periplasmatic, no gene assigned.
- S-6-Hydroxywarfarin [cytosol] -> S-6-Hydroxywarfarin [periplasm]. beta-glucuronidase reaction product export S-6-Hydroxywarfarin, periplasmatic, no gene assigned.
- S-6-Hydroxywarfarin [extracellular space] <-> S-6-Hydroxywarfarin [periplasm]. S-6-Hydroxywarfarin diffusion extracellular to periplasm, no gene assigned.
- D-Tagaturonate [extracellular space] <-> D-Tagaturonate [periplasm]. D-Tagaturonate diffusion extracellular to periplasm, no gene assigned.
- ATP [cytosol] + Water [cytosol] + D-Tagaturonate [periplasm] -> ADP [cytosol] + proton [cytosol] + hydrogenphosphate [cytosol] + D-Tagaturonate [cytosol]. D-Tagaturonate transport via ABC system, periplasmatic, no gene assigned.
- N-(2-Methyl-3-Chlorophenyl)-Anthranilic Acid [extracellular space] <-> N-(2-Methyl-3-Chlorophenyl)-Anthranilic Acid [periplasm]. N-(2-Methyl-3-Chlorophenyl)-Anthranilic Acid diffusion extracellular to periplasm, no gene assigned.
- proton [periplasm] + N-(2-Methyl-3-Chlorophenyl)-Anthranilic Acid [periplasm] -> proton [cytosol] + N-(2-Methyl-3-Chlorophenyl)-Anthranilic Acid [cytosol]. Glucuronate transport in via proton symport N-(2-Methyl-3-Chlorophenyl)-Anthranilic Acid, periplasmatic, no gene assigned.
- Taurine [extracellular space] <-> Taurine [periplasm]. Taurine diffusion extracellular to periplasm, no gene assigned.
- ATP [cytosol] + Water [cytosol] + Taurine [periplasm] -> ADP [cytosol] + proton [cytosol] + hydrogenphosphate [cytosol] + Taurine [cytosol]. taurine transport via ABC system, periplasmatic (EC 3.6.3.36), no gene assigned.
- taurocholate [extracellular space] <-> taurocholate [periplasm]. Taurocholate diffusion extracellular to periplasm, no gene assigned.
- taurochenodeoxycholate [extracellular space] <-> taurochenodeoxycholate [periplasm]. taurochenodeoxycholate diffusion extracellular to periplasm, no gene assigned.
- Taurodeoxycholic acid [extracellular space] <-> Taurodeoxycholic acid [periplasm]. Taurodeoxycholic acid diffusion extracellular to periplasm, no gene assigned.
- Troglitazone Glucuronide [extracellular space] <-> Troglitazone Glucuronide [periplasm]. Troglitazone Glucuronide diffusion extracellular to periplasm, no gene assigned.
- proton [periplasm] + Troglitazone Glucuronide [periplasm] -> proton [cytosol] + Troglitazone Glucuronide [cytosol]. Glucuronate transport in via proton symport Troglitazone Glucuronide, periplasmatic, no gene assigned.
- Troglitazone [cytosol] -> Troglitazone [periplasm]. beta-glucuronidase reaction product export Troglitazone, periplasmatic, no gene assigned.
- Troglitazone [extracellular space] <-> Troglitazone [periplasm]. Troglitazone diffusion extracellular to periplasm, no gene assigned.
- 5,6,7,8-Tetrahydrofolate [cytosol] -> 5,6,7,8-Tetrahydrofolate [periplasm]. Tetrahydrofolate secretion, periplasmatic, no gene assigned.
- 5,6,7,8-Tetrahydrofolate [extracellular space] <-> 5,6,7,8-Tetrahydrofolate [periplasm]. 5,6,7,8-Tetrahydrofolate diffusion extracellular to periplasm, no gene assigned.
- Thiamin [extracellular space] <-> Thiamin [periplasm]. Thiamin diffusion extracellular to periplasm, no gene assigned.
- ATP [cytosol] + Water [cytosol] + Thiamin [periplasm] -> ADP [cytosol] + proton [cytosol] + hydrogenphosphate [cytosol] + Thiamin [cytosol]. thiamine transport via ABC system, periplasmatic, no gene assigned.
- Thiamin [cytosol] -> Thiamin [periplasm]. Thiamine export via diffusion, periplasmatic, no gene assigned.
- L-threonine [extracellular space] <-> L-threonine [periplasm]. L-threonine diffusion extracellular to periplasm, no gene assigned.
- proton [periplasm] + L-threonine [periplasm] <-> proton [cytosol] + L-threonine [cytosol]. L-threonine reversible transport via proton symport, periplasmatic, no gene assigned.
- thiomethyl-sulphoxide-conjugate-acetaminophen [cytosol] -> thiomethyl-sulphoxide-conjugate-acetaminophen [periplasm]. beta-glucuronidase reaction product export thiomethyl-sulphoxide-conjugate-acetaminophen, periplasmatic, no gene assigned.
- thiomethyl-sulphoxide-conjugate-acetaminophen [extracellular space] <-> thiomethyl-sulphoxide-conjugate-acetaminophen [periplasm]. thiomethyl-sulphoxide-conjugate-acetaminophen diffusion extracellular to periplasm, no gene assigned.
- Thymidine [extracellular space] <-> Thymidine [periplasm]. Thymidine diffusion extracellular to periplasm, no gene assigned.
- proton [periplasm] + Thymidine [periplasm] <-> proton [cytosol] + Thymidine [cytosol]. Thymidine Transport in via Proton Symport Reversible, periplasmatic, no gene assigned.
- Sodium [periplasm] + Thymidine [periplasm] -> Sodium [cytosol] + Thymidine [cytosol]. Thymidine Transport in via Sodium Symport, periplasmatic, no gene assigned.
- Tolfenamic Acid 1A [cytosol] -> Tolfenamic Acid 1A [periplasm]. beta-glucuronidase reaction product export Tolfenamic Acid 1A, periplasmatic, no gene assigned.
- Tolfenamic Acid 1A [extracellular space] <-> Tolfenamic Acid 1A [periplasm]. Tolfenamic Acid 1A diffusion extracellular to periplasm, no gene assigned.
- Tolfenamic Acid 1B [cytosol] -> Tolfenamic Acid 1B [periplasm]. beta-glucuronidase reaction product export Tolfenamic Acid 1B, periplasmatic, no gene assigned.
- Tolfenamic Acid 1B [extracellular space] <-> Tolfenamic Acid 1B [periplasm]. Tolfenamic Acid 1B diffusion extracellular to periplasm, no gene assigned.
- Tolfenamic Acid 1X [cytosol] -> Tolfenamic Acid 1X [periplasm]. beta-glucuronidase reaction product export Tolfenamic Acid 1X, periplasmatic, no gene assigned.
- Tolfenamic Acid 1X [extracellular space] <-> Tolfenamic Acid 1X [periplasm]. Tolfenamic Acid 1X diffusion extracellular to periplasm, no gene assigned.
- Tolfenamic Acid 2A [cytosol] -> Tolfenamic Acid 2A [periplasm]. beta-glucuronidase reaction product export Tolfenamic Acid 2A, periplasmatic, no gene assigned.
- Tolfenamic Acid 2A [extracellular space] <-> Tolfenamic Acid 2A [periplasm]. Tolfenamic Acid 2A diffusion extracellular to periplasm, no gene assigned.
- Tolfenamic Acid 2 [cytosol] -> Tolfenamic Acid 2 [periplasm]. beta-glucuronidase reaction product export Tolfenamic Acid 2, periplasmatic, no gene assigned.
- Tolfenamic Acid 2 [extracellular space] <-> Tolfenamic Acid 2 [periplasm]. Tolfenamic Acid 2 diffusion extracellular to periplasm, no gene assigned.
- Tolfenamic Acid 3 [cytosol] -> Tolfenamic Acid 3 [periplasm]. beta-glucuronidase reaction product export Tolfenamic Acid 3, periplasmatic, no gene assigned.
- Tolfenamic Acid 3 [extracellular space] <-> Tolfenamic Acid 3 [periplasm]. Tolfenamic Acid 3 diffusion extracellular to periplasm, no gene assigned.
- Tolfenamic Acid 4 [cytosol] -> Tolfenamic Acid 4 [periplasm]. beta-glucuronidase reaction product export Tolfenamic Acid 4, periplasmatic, no gene assigned.
- Tolfenamic Acid 4 [extracellular space] <-> Tolfenamic Acid 4 [periplasm]. Tolfenamic Acid 4 diffusion extracellular to periplasm, no gene assigned.
- N-(2-Hydroxymethyl-3-Chlorophenyl)-Anthranilic Acid [extracellular space] <-> N-(2-Hydroxymethyl-3-Chlorophenyl)-Anthranilic Acid [periplasm]. N-(2-Hydroxymethyl-3-Chlorophenyl)-Anthranilic Acid  diffusion extracellular to periplasm, no gene assigned.
- proton [periplasm] + N-(2-Hydroxymethyl-3-Chlorophenyl)-Anthranilic Acid [periplasm] -> proton [cytosol] + N-(2-Hydroxymethyl-3-Chlorophenyl)-Anthranilic Acid [cytosol]. Glucuronate transport in via proton symport N-(2-Hydroxymethyl-3-Chlorophenyl)-Anthranilic Acid, periplasmatic, no gene assigned.
- N-(2-Hydroxymethyl-3-Chloro-4-Hydroxyphenyl)-Anthranilic Acid [extracellular space] <-> N-(2-Hydroxymethyl-3-Chloro-4-Hydroxyphenyl)-Anthranilic Acid [periplasm]. N-(2-Hydroxymethyl-3-Chloro-4-Hydroxyphenyl)-Anthranilic Acid  diffusion extracellular to periplasm, no gene assigned.
- proton [periplasm] + N-(2-Hydroxymethyl-3-Chloro-4-Hydroxyphenyl)-Anthranilic Acid [periplasm] -> proton [cytosol] + N-(2-Hydroxymethyl-3-Chloro-4-Hydroxyphenyl)-Anthranilic Acid [cytosol]. Glucuronate transport in via proton symport N-(2-Hydroxymethyl-3-Chloro-4-Hydroxyphenyl)-Anthranilic Acid, periplasmatic, no gene assigned.
- N-(2-Formyl-3-Chlorophenyl) Anthranilic Acid [extracellular space] <-> N-(2-Formyl-3-Chlorophenyl) Anthranilic Acid [periplasm]. N-(2-Formyl-3-Chlorophenyl) Anthranilic Acid  diffusion extracellular to periplasm, no gene assigned.
- proton [periplasm] + N-(2-Formyl-3-Chlorophenyl) Anthranilic Acid [periplasm] -> proton [cytosol] + N-(2-Formyl-3-Chlorophenyl) Anthranilic Acid [cytosol]. Glucuronate transport in via proton symport N-(2-Formyl-3-Chlorophenyl) Anthranilic Acid, periplasmatic, no gene assigned.
- Tolfenamic Acid M4A [extracellular space] <-> Tolfenamic Acid M4A [periplasm]. Tolfenamic Acid M4A diffusion extracellular to periplasm, no gene assigned.
- proton [periplasm] + Tolfenamic Acid M4A [periplasm] -> proton [cytosol] + Tolfenamic Acid M4A [cytosol]. Glucuronate transport in via proton symport Tolfenamic Acid M4A, periplasmatic, no gene assigned.
- N-(2-Methyl-3- Chloro-4-Hydroxyphenyl)-Anthranilic Acid [extracellular space] <-> N-(2-Methyl-3- Chloro-4-Hydroxyphenyl)-Anthranilic Acid [periplasm]. N-(2-Methyl-3- Chloro-4-Hydroxyphenyl)-Anthranilic Acid  diffusion extracellular to periplasm, no gene assigned.
- proton [periplasm] + N-(2-Methyl-3- Chloro-4-Hydroxyphenyl)-Anthranilic Acid [periplasm] -> proton [cytosol] + N-(2-Methyl-3- Chloro-4-Hydroxyphenyl)-Anthranilic Acid [cytosol]. Glucuronate transport in via proton symport N-(2-Methyl-3- Chloro-4-Hydroxyphenyl)-Anthranilic Acid, periplasmatic, no gene assigned.
- Tolfenamic Acid M5A [extracellular space] <-> Tolfenamic Acid M5A [periplasm]. Tolfenamic Acid M5A diffusion extracellular to periplasm, no gene assigned.
- proton [periplasm] + Tolfenamic Acid M5A [periplasm] -> proton [cytosol] + Tolfenamic Acid M5A [cytosol]. Glucuronate transport in via proton symport Tolfenamic Acid M5A, periplasmatic, no gene assigned.
- Tolfenamic Acid M5B [extracellular space] <-> Tolfenamic Acid M5B [periplasm]. Tolfenamic Acid M5B diffusion extracellular to periplasm, no gene assigned.
- proton [periplasm] + Tolfenamic Acid M5B [periplasm] -> proton [cytosol] + Tolfenamic Acid M5B [cytosol]. Glucuronate transport in via proton symport Tolfenamic Acid M5B, periplasmatic, no gene assigned.
- N-(2-Methyl-3-Chloro-5-Hydroxyphenyl)-Anthranilic Acid [extracellular space] <-> N-(2-Methyl-3-Chloro-5-Hydroxyphenyl)-Anthranilic Acid [periplasm]. N-(2-Methyl-3-Chloro-5-Hydroxyphenyl)-Anthranilic Acid  diffusion extracellular to periplasm, no gene assigned.
- proton [periplasm] + N-(2-Methyl-3-Chloro-5-Hydroxyphenyl)-Anthranilic Acid [periplasm] -> proton [cytosol] + N-(2-Methyl-3-Chloro-5-Hydroxyphenyl)-Anthranilic Acid [cytosol]. Glucuronate transport in via proton symport N-(2-Methyl-3-Chloro-5-Hydroxyphenyl)-Anthranilic Acid, periplasmatic, no gene assigned.
- N-(2-Methyl-3-Chloro-5-Hydroxyphenyl)-Anthranilic Acid [cytosol] -> N-(2-Methyl-3-Chloro-5-Hydroxyphenyl)-Anthranilic Acid [periplasm]. beta-glucuronidase reaction product export N-(2-Methyl-3-Chloro-5-Hydroxyphenyl)-Anthranilic Acid, periplasmatic, no gene assigned.
- N-(2-Carboxy-3-Chlorophenyl)-Anthranilic Acid [extracellular space] <-> N-(2-Carboxy-3-Chlorophenyl)-Anthranilic Acid [periplasm]. N-(2-Carboxy-3-Chlorophenyl)-Anthranilic Acid  diffusion extracellular to periplasm, no gene assigned.
- proton [periplasm] + N-(2-Carboxy-3-Chlorophenyl)-Anthranilic Acid [periplasm] -> proton [cytosol] + N-(2-Carboxy-3-Chlorophenyl)-Anthranilic Acid [cytosol]. Glucuronate transport in via proton symport N-(2-Carboxy-3-Chlorophenyl)-Anthranilic Acid, periplasmatic, no gene assigned.
- N-(2-Methyl-3-Chloro-4-Metoxyphenyl)-Anthranilic Acid [extracellular space] <-> N-(2-Methyl-3-Chloro-4-Metoxyphenyl)-Anthranilic Acid [periplasm]. N-(2-Methyl-3-Chloro-4-Metoxyphenyl)-Anthranilic Acid  diffusion extracellular to periplasm, no gene assigned.
- proton [periplasm] + N-(2-Methyl-3-Chloro-4-Metoxyphenyl)-Anthranilic Acid [periplasm] -> proton [cytosol] + N-(2-Methyl-3-Chloro-4-Metoxyphenyl)-Anthranilic Acid [cytosol]. Glucuronate transport in via proton symport N-(2-Methyl-3-Chloro-4-Metoxyphenyl)-Anthranilic Acid, periplasmatic, no gene assigned.
- Tolfenamic Acid [cytosol] -> Tolfenamic Acid [periplasm]. beta-glucuronidase reaction product export Tolfenamic Acid, periplasmatic, no gene assigned.
- Tolfenamic Acid [extracellular space] <-> Tolfenamic Acid [periplasm]. Tolfenamic Acid diffusion extracellular to periplasm, no gene assigned.
- Telmisartan Glucuronide [extracellular space] <-> Telmisartan Glucuronide [periplasm]. Telmisartan Glucuronide diffusion extracellular to periplasm, no gene assigned.
- proton [periplasm] + Telmisartan Glucuronide [periplasm] -> proton [cytosol] + Telmisartan Glucuronide [cytosol]. Glucuronate transport in via proton symport Telmisartan Glucuronide, periplasmatic, no gene assigned.
- Telmisartan [cytosol] -> Telmisartan [periplasm]. beta-glucuronidase reaction product export Telmisartan, periplasmatic, no gene assigned.
- Telmisartan [extracellular space] <-> Telmisartan [periplasm]. Telmisartan diffusion extracellular to periplasm, no gene assigned.
- thiomethyl-conjugate-acetaminophen [cytosol] -> thiomethyl-conjugate-acetaminophen [periplasm]. beta-glucuronidase reaction product export thiomethyl-conjugate-acetaminophen, periplasmatic, no gene assigned.
- thiomethyl-conjugate-acetaminophen [extracellular space] <-> thiomethyl-conjugate-acetaminophen [periplasm]. thiomethyl-conjugate-acetaminophen diffusion extracellular to periplasm, no gene assigned.
- Trimethylamine N-oxide [extracellular space] <-> Trimethylamine N-oxide [periplasm]. Trimethylamine N-oxide diffusion extracellular to periplasm, no gene assigned.
- trimethylamine [extracellular space] <-> trimethylamine [periplasm]. trimethylamine diffusion extracellular to periplasm, no gene assigned.
- Tolcapone N-Acetyl Amino Glucuronide [extracellular space] <-> Tolcapone N-Acetyl Amino Glucuronide [periplasm]. Tolcapone N-Acetyl Amino Glucuronide diffusion extracellular to periplasm, no gene assigned.
- proton [periplasm] + Tolcapone N-Acetyl Amino Glucuronide [periplasm] -> proton [cytosol] + Tolcapone N-Acetyl Amino Glucuronide [cytosol]. Glucuronate transport in via proton symport Tolcapone N-Acetyl Amino Glucuronide, periplasmatic, no gene assigned.
- Tolcapone N-Acetyl Amino Metabolite [cytosol] -> Tolcapone N-Acetyl Amino Metabolite [periplasm]. beta-glucuronidase reaction product export Tolcapone N-Acetyl Amino Metabolite, periplasmatic, no gene assigned.
- Tolcapone N-Acetyl Amino Metabolite [extracellular space] <-> Tolcapone N-Acetyl Amino Metabolite [periplasm]. Tolcapone N-Acetyl Amino Metabolite diffusion extracellular to periplasm, no gene assigned.
- Tolcapone Amine Glucuronide [extracellular space] <-> Tolcapone Amine Glucuronide [periplasm]. Tolcapone Amine Glucuronide diffusion extracellular to periplasm, no gene assigned.
- proton [periplasm] + Tolcapone Amine Glucuronide [periplasm] -> proton [cytosol] + Tolcapone Amine Glucuronide [cytosol]. Glucuronate transport in via proton symport Tolcapone Amine Glucuronide, periplasmatic, no gene assigned.
- Tolcapone Amine Derivative [cytosol] -> Tolcapone Amine Derivative [periplasm]. beta-glucuronidase reaction product export Tolcapone Amine Derivative, periplasmatic, no gene assigned.
- Tolcapone Amine Derivative [extracellular space] <-> Tolcapone Amine Derivative [periplasm]. Tolcapone Amine Derivative diffusion extracellular to periplasm, no gene assigned.
- Tolcapone 3-Beta-D-Glucuronide [extracellular space] <-> Tolcapone 3-Beta-D-Glucuronide [periplasm]. Tolcapone 3-Beta-D-Glucuronide diffusion extracellular to periplasm, no gene assigned.
- proton [periplasm] + Tolcapone 3-Beta-D-Glucuronide [periplasm] -> proton [cytosol] + Tolcapone 3-Beta-D-Glucuronide [cytosol]. Glucuronate transport in via proton symport Tolcapone 3-Beta-D-Glucuronide, periplasmatic, no gene assigned.
- Tolcapone [cytosol] -> Tolcapone [periplasm]. beta-glucuronidase reaction product export Tolcapone?Ñ?è, periplasmatic, no gene assigned.
- Tolcapone [extracellular space] <-> Tolcapone [periplasm]. Tolcapone?Ñ?è diffusion extracellular to periplasm, no gene assigned.
- Tempol Hydroxylamine [cytosol] -> Tempol Hydroxylamine [periplasm]. beta-glucuronidase reaction product export Tempol Hydroxylamine, periplasmatic, no gene assigned.
- Tempol Hydroxylamine [extracellular space] <-> Tempol Hydroxylamine [periplasm]. Tempol Hydroxylamine diffusion extracellular to periplasm, no gene assigned.
- Tempol 1-O-Glucuronide And 4-O-Glucoside [extracellular space] <-> Tempol 1-O-Glucuronide And 4-O-Glucoside [periplasm]. Tempol 1-O-Glucuronide And 4-O-Glucoside diffusion extracellular to periplasm, no gene assigned.
- proton [periplasm] + Tempol 1-O-Glucuronide And 4-O-Glucoside [periplasm] -> proton [cytosol] + Tempol 1-O-Glucuronide And 4-O-Glucoside [cytosol]. Glucuronate transport in via proton symport Tempol 1-O-Glucuronide And 4-O-Glucoside, periplasmatic, no gene assigned.
- Tempol 4-O-Glucuronide [extracellular space] <-> Tempol 4-O-Glucuronide [periplasm]. Tempol 4-O-Glucuronide diffusion extracellular to periplasm, no gene assigned.
- proton [periplasm] + Tempol 4-O-Glucuronide [periplasm] -> proton [cytosol] + Tempol 4-O-Glucuronide [cytosol]. Glucuronate transport in via proton symport Tempol 4-O-Glucuronide, periplasmatic, no gene assigned.
- Tempol 4-O-Glucoside [cytosol] -> Tempol 4-O-Glucoside [periplasm]. beta-glucuronidase reaction product export Tempol 4-O-Glucoside, periplasmatic, no gene assigned.
- Tempol 4-O-Glucoside [extracellular space] <-> Tempol 4-O-Glucoside [periplasm]. Tempol 4-O-Glucoside diffusion extracellular to periplasm, no gene assigned.
- Trehalose [extracellular space] <-> Trehalose [periplasm]. Trehalose diffusion extracellular to periplasm, no gene assigned.
- Phosphoenolpyruvate [cytosol] + Trehalose [periplasm] -> Pyruvate [cytosol] + alpha,alpha-Trehalose 6-phosphate [cytosol]. trehalose transport via PEP:Pyr PTS, periplasmatic (EC 2.7.1.69), no gene assigned.
- L-tryptophan [extracellular space] <-> L-tryptophan [periplasm]. L-tryptophan diffusion extracellular to periplasm, no gene assigned.
- proton [periplasm] + L-tryptophan [periplasm] <-> proton [cytosol] + L-tryptophan [cytosol]. L-tryptophan reversible transport via proton symport, periplasmatic, no gene assigned.
- thiomethyl-sulphoxide-acetaminophen-glucuronide [extracellular space] <-> thiomethyl-sulphoxide-acetaminophen-glucuronide [periplasm]. thiomethyl-sulphoxide-acetaminophen-glucuronide diffusion extracellular to periplasm, no gene assigned.
- proton [periplasm] + thiomethyl-sulphoxide-acetaminophen-glucuronide [periplasm] -> proton [cytosol] + thiomethyl-sulphoxide-acetaminophen-glucuronide [cytosol]. Glucuronate transport in via proton symport thiomethyl-sulphoxide-acetaminophen-glucuronide, periplasmatic, no gene assigned.
- thiosulfate(2-) [extracellular space] <-> thiosulfate(2-) [periplasm]. thiosulfate(2-) diffusion extracellular to periplasm, no gene assigned.
- ATP [cytosol] + Water [cytosol] + thiosulfate(2-) [periplasm] -> ADP [cytosol] + proton [cytosol] + hydrogenphosphate [cytosol] + thiosulfate(2-) [cytosol]. thiosulfate transport via ABC system, periplasmatic (EC 3.6.3.25), no gene assigned.
- tetradecanoate (n-C14:0) [extracellular space] <-> tetradecanoate (n-C14:0) [periplasm]. tetradecanoate (n-C14:0) diffusion extracellular to periplasm, no gene assigned.
- proton [periplasm] + tetradecanoate (n-C14:0) [periplasm] -> proton [cytosol] + tetradecanoate (n-C14:0) [cytosol]. Tetradecanoate transport via proton symport, periplasmatic, no gene assigned.
- L-tyrosine [extracellular space] <-> L-tyrosine [periplasm]. L-tyrosine diffusion extracellular to periplasm, no gene assigned.
- proton [periplasm] + L-tyrosine [periplasm] <-> proton [cytosol] + L-tyrosine [cytosol]. L-tyrosine reversible transport via proton symport, periplasmatic, no gene assigned.
- uracil [extracellular space] <-> uracil [periplasm]. uracil diffusion extracellular to periplasm, no gene assigned.
- proton [periplasm] + uracil [periplasm] -> proton [cytosol] + uracil [cytosol]. uracil transport in via proton symport, periplasmatic, no gene assigned.
- Uridine [extracellular space] <-> Uridine [periplasm]. Uridine diffusion extracellular to periplasm, no gene assigned.
- proton [periplasm] + Uridine [periplasm] <-> proton [cytosol] + Uridine [cytosol]. Uridine Transport in via Proton Symport Reversible, periplasmatic, no gene assigned.
- Sodium [periplasm] + Uridine [periplasm] -> Sodium [cytosol] + Uridine [cytosol]. Uridine Transport in via Sodium Symport, periplasmatic, no gene assigned.
- L-valine [extracellular space] <-> L-valine [periplasm]. L-valine diffusion extracellular to periplasm, no gene assigned.
- ATP [cytosol] + Water [cytosol] + L-valine [periplasm] -> ADP [cytosol] + proton [cytosol] + hydrogenphosphate [cytosol] + L-valine [cytosol]. L-valine transport via ABC system, periplasmatic, no gene assigned.
- proton [periplasm] + L-valine [periplasm] <-> proton [cytosol] + L-valine [cytosol]. L-valine reversible transport via proton symport, periplasmatic, no gene assigned.
- Xanthine [extracellular space] <-> Xanthine [periplasm]. Xanthine diffusion extracellular to periplasm, no gene assigned.
- proton [periplasm] + Xanthine [periplasm] -> proton [cytosol] + Xanthine [cytosol]. xanthine transport in via proton symport, periplasmatic, no gene assigned.
- aldehydo-D-xylose [extracellular space] <-> aldehydo-D-xylose [periplasm]. aldehydo-D-xylose diffusion extracellular to periplasm, no gene assigned.
- ATP [cytosol] + Water [cytosol] + aldehydo-D-xylose [periplasm] -> ADP [cytosol] + proton [cytosol] + hydrogenphosphate [cytosol] + aldehydo-D-xylose [cytosol]. D-xylose transport via ABC system, periplasmatic, no gene assigned.
- aldehydo-D-xylose [periplasm] <-> aldehydo-D-xylose [cytosol]. D-Xylose Reversible Transport, periplasmatic, no gene assigned.
- Zinc [extracellular space] <-> Zinc [periplasm]. Zinc diffusion extracellular to periplasm, no gene assigned.
- ATP [cytosol] + Water [cytosol] + Zinc [periplasm] -> ADP [cytosol] + proton [cytosol] + hydrogenphosphate [cytosol] + Zinc [cytosol]. zinc transport via ABC system, periplasmatic (EC 3.6.3.5), no gene assigned.